Coprococcus_catus_GD7_fna_assembly_RAST_fbamodel_SEED_model (hzauzqy/Exogenous-Nutrients): Reactions with no subsystem (part 3 of 3)
Organism: Pseudocoprococcus catus
225 reactions and 200 genes.

151. polyphosphate kinase (rxn09176_c0), EC 2.7.4.1
   ATP + Phosphate ⇌ PPi + ADP  (cytosol_0)
   Genes: COBRAProtein555 [Coprococcus_catus_GD7.fna_assembly.RAST.CDS.1683]

152. dTDP-6-deoxy-L-mannose:NADP+ 4-oxidoreductase (rxn03269_c0), EC 1.1.1.133
   NADP + GDP-L-rhamnose ⇌ H+ + NADPH + GDP-4-oxo-L-rhamnose  (cytosol_0)
   Genes: COBRAProtein557 [Coprococcus_catus_GD7.fna_assembly.RAST.CDS.2797] or COBRAProtein558 [Coprococcus_catus_GD7.fna_assembly.RAST.CDS.406]

153. N-Acetyl-D-glucosamine(anhydrous)N-Acetylmuramyl-tripeptide amidase (rxn08073_c0)
   H2O + N-Acetyl-D-glucosamine(anhydrous)N-Acetylmuramyl-tripeptide ⇌ L-alanine-D-glutamate-meso-2,6-diaminoheptanedioate + N-Acetyl-D-glucosamine(anhydrous)N-Acetylmuramic acid  (cytosol_0)
   Genes: COBRAProtein568 [Coprococcus_catus_GD7.fna_assembly.RAST.CDS.1330] or COBRAProtein570 [Coprococcus_catus_GD7.fna_assembly.RAST.CDS.559] or COBRAProtein569 [Coprococcus_catus_GD7.fna_assembly.RAST.CDS.1560] or COBRAProtein571 [Coprococcus_catus_GD7.fna_assembly.RAST.CDS.711]

154. anhydrous-N-Acetylmuramyl-tripeptide amidase (rxn08123_c0)
   H2O + 1,6-anhydrous-N-Acetylmuramyl-tripeptide ⇌ L-alanine-D-glutamate-meso-2,6-diaminoheptanedioate + 1,6-anhydrous-N-Acetylmuramate  (cytosol_0)
   Genes: COBRAProtein569 [Coprococcus_catus_GD7.fna_assembly.RAST.CDS.1560] or COBRAProtein568 [Coprococcus_catus_GD7.fna_assembly.RAST.CDS.1330] or COBRAProtein570 [Coprococcus_catus_GD7.fna_assembly.RAST.CDS.559] or COBRAProtein571 [Coprococcus_catus_GD7.fna_assembly.RAST.CDS.711]

155. anhydrous-N-Acetylmuramyl-tetrapeptide amidase (rxn08124_c0)
   H2O + 1,6-anhydrous-N-Acetylmuramyl-tetrapeptide ⇌ 1,6-anhydrous-N-Acetylmuramate + L-alanine-D-glutamate-meso-2,6-diaminoheptanedioate-D-alanine  (cytosol_0)
   Genes: COBRAProtein571 [Coprococcus_catus_GD7.fna_assembly.RAST.CDS.711] or COBRAProtein570 [Coprococcus_catus_GD7.fna_assembly.RAST.CDS.559] or COBRAProtein568 [Coprococcus_catus_GD7.fna_assembly.RAST.CDS.1330] or COBRAProtein569 [Coprococcus_catus_GD7.fna_assembly.RAST.CDS.1560]

156. isohexadecanoyl-Diacylglycerol kinase (rxn10258_c0), EC 2.7.1.107
   ATP + 1,2-Diisohexadecanoyl-sn-glycerol → ADP + 1,2-diisohexadecanoyl-sn-glycerol 3-phosphate  (cytosol_0)
   Genes: COBRAProtein251 [Coprococcus_catus_GD7.fna_assembly.RAST.CDS.1857]

157. Lysophospholipase L2 (2-acylglycerophosphoglycerol, n-C14:1) (rxn08847_c0), EC 3.1.1.5
   H2O + 2-Acyl-sn-glycero-3-phosphoglycerol tetradec-7-enoyl → H+ + Glycerophosphoglycerol + tetradecenoate  (cytosol_0)
   Genes: COBRAProtein209 [Coprococcus_catus_GD7.fna_assembly.RAST.CDS.658]

158. diacylglycerol kinase (n-C18:0) (rxn08299_c0), EC 2.7.1.107
   ATP + 1,2-Diacyl-sn-glycerol dioctadecanoyl → ADP + 1,2-dioctadecanoyl-sn-glycerol 3-phosphate  (cytosol_0)
   Genes: COBRAProtein251 [Coprococcus_catus_GD7.fna_assembly.RAST.CDS.1857]

159. 1-Deoxy-D-xylulose kinase (rxn08380_c0), EC 2.7.1.-
   ATP + 1-Deoxy-D-xylulose → H+ + ADP + 1-deoxy-D-xylulose5-phosphate  (cytosol_0)
   Genes: COBRAProtein207 [Coprococcus_catus_GD7.fna_assembly.RAST.CDS.1036] or COBRAProtein208 [Coprococcus_catus_GD7.fna_assembly.RAST.CDS.2815]

160. 1-octadec-7-enoyl-sn-glycerol 3-phosphate O-acyltransferase (n-C18:1) (rxn08089_c0), EC 2.3.1.51
   H+ + 1-octadec-11-enoyl-sn-glycerol 3-phosphate + Octadecenoyl-ACP → ACP + 1,2-dioctadec-11-enoyl-sn-glycerol 3-phosphate  (cytosol_0)
   Genes: COBRAProtein220 [Coprococcus_catus_GD7.fna_assembly.RAST.CDS.1298] or COBRAProtein221 [Coprococcus_catus_GD7.fna_assembly.RAST.CDS.3336]

161. 13-methyl-3-hydroxy-tetra-decanoyl-ACP hydro-lyase (rxn05402_c0), EC 4.2.1.0
   13-methyl-3-hydroxy-tetra-decanoyl-ACP ⇌ H2O + 13-methyl-trans-tetra-dec-2-enoyl-ACP  (cytosol_0)
   Genes: COBRAProtein224 [Coprococcus_catus_GD7.fna_assembly.RAST.CDS.2471]

162. isoheptadecanoyl-Diacylglycerol kinase (rxn10253_c0), EC 2.7.1.107
   ATP + 1,2-Diisoheptadecanoyl-sn-glycerol ⇌ ADP + 1,2-diisoheptadecanoyl-sn-glycerol 3-phosphate  (cytosol_0)
   Genes: COBRAProtein251 [Coprococcus_catus_GD7.fna_assembly.RAST.CDS.1857]

163. isoheptadecanoyl-phosphatidate cytidylyltransferase (rxn10220_c0), EC 2.7.7.41
   CTP + 1,2-diisoheptadecanoyl-sn-glycerol 3-phosphate → PPi + H+ + CDP-1,2-diisoheptadecanoylglycerol  (cytosol_0)
   Genes: COBRAProtein222 [Coprococcus_catus_GD7.fna_assembly.RAST.CDS.3038]

164. 3-hydroxyacyl-[acyl-carrier-protein] dehydratase (n-C18:0) (rxn07979_c0), EC 4.2.1.61
   R-3-Hydroxyoctadecanoyl-acyl-carrierprotein- ⇌ H2O + trans-octadec-2-enoyl-[acyl-carrier protein]  (cytosol_0)
   Genes: COBRAProtein224 [Coprococcus_catus_GD7.fna_assembly.RAST.CDS.2471]

165. enoyl-[acyl-carrier-protein] reductase (NADH) (n-C18:0) (rxn08396_c0), EC 1.3.1.9
   H+ + NADH + trans-octadec-2-enoyl-[acyl-carrier protein] ⇌ NAD + Octadecanoyl-ACP  (cytosol_0)
   Genes: COBRAProtein306 [Coprococcus_catus_GD7.fna_assembly.RAST.CDS.2476]

166. 1-octadecanoyl-sn-glycerol 3-phosphate O-acyltransferase (n-C18:0) (rxn08088_c0), EC 2.3.1.51
   2 H+ + 1-octadecanoyl-sn-glycerol 3-phosphate + Octadecanoyl-ACP → ACP + 1,2-dioctadecanoyl-sn-glycerol 3-phosphate  (cytosol_0)
   Genes: COBRAProtein221 [Coprococcus_catus_GD7.fna_assembly.RAST.CDS.3336]

167. 3-Oxooctodecanoyl-ACP:malonyl-[acyl-carrier-protein] C-acyltransferase (decarboxylating) (rxn05460_c0), EC 2.3.1.0
   Malonyl-acyl-carrierprotein- + hexadecanoyl-acp → CO2 + ACP + 3-Oxooctodecanoyl-ACP  (cytosol_0)
   Genes: COBRAProtein265 [Coprococcus_catus_GD7.fna_assembly.RAST.CDS.2473]

168. 3-Hydroxyoctodecanoyl-ACP:NADP+ oxidoreductase (rxn05461_c0), EC 1.1.1.0
   H+ + NADPH + 3-Oxooctodecanoyl-ACP ⇌ NADP + 3-Hydroxyoctodecanoyl-ACP  (cytosol_0)
   Genes: COBRAProtein348 [Coprococcus_catus_GD7.fna_assembly.RAST.CDS.2474]

169. trans-Octodec-2-enoyl-ACP hydro-lyase (rxn05462_c0), EC 4.2.1.0
   3-Hydroxyoctodecanoyl-ACP ⇌ H2O + trans-Octodec-2-enoyl-ACP  (cytosol_0)
   Genes: COBRAProtein224 [Coprococcus_catus_GD7.fna_assembly.RAST.CDS.2471]

170. rxn04132 (rxn04132_c0)
   H2O + 5-Hydroxyisourate → H+ + CO2 + (R)-Allantoin  (cytosol_0)
   Genes: unknown gene

171. 9-methyl-3-hydroxy-decanoyl-ACP hydro-lyase (rxn05394_c0), EC 4.2.1.0
   9-methyl-3-hydroxy-decanoyl-ACP ⇌ H2O + 9-methyl-trans-dec-2-enoyl-ACP  (cytosol_0)
   Genes: COBRAProtein224 [Coprococcus_catus_GD7.fna_assembly.RAST.CDS.2471]

172. Lysophospholipase L2 (2-acylglycerophosphoethanolamine, n-C14:1) (rxn08840_c0), EC 3.1.1.5
   H2O + 2-Acyl-sn-glycero-3-phosphoethanolamine tetradec-7-enoyl → H+ + Glycerophosphoethanolamine + tetradecenoate  (cytosol_0)
   Genes: COBRAProtein209 [Coprococcus_catus_GD7.fna_assembly.RAST.CDS.658]

173. FACOAL140(ISO) (rxn05247_c0), EC 6.2.1.3
   CoA + ATP + fa1 → PPi + AMP + fa1coa  (cytosol_0)
   Genes: COBRAProtein159 [Coprococcus_catus_GD7.fna_assembly.RAST.CDS.1755] or COBRAProtein160 [Coprococcus_catus_GD7.fna_assembly.RAST.CDS.565]

174. isotetradecanoyl-1-acylglycerol-3-phosphate O-acyltransferase (rxn10216_c0), EC 2.3.1.51
   fa1coa + 1-isotetradecanoyl-sn-glycerol 3-phosphate → H+ + CoA + 1,2-diisotetradecanoyl-sn-glycerol 3-phosphate  (cytosol_0)
   Genes: COBRAProtein221 [Coprococcus_catus_GD7.fna_assembly.RAST.CDS.3336]

175. isotetradecanoyl-phosphatidate cytidylyltransferase (rxn10222_c0), EC 2.7.7.41
   CTP + 1,2-diisotetradecanoyl-sn-glycerol 3-phosphate → PPi + H+ + CDP-1,2-diisotetradecanoylglycerol  (cytosol_0)
   Genes: COBRAProtein222 [Coprococcus_catus_GD7.fna_assembly.RAST.CDS.3038]

176. isotetradecanoyl-Diacylglycerol kinase (rxn10255_c0), EC 2.7.1.107
   ATP + 1,2-Diisotetradecanoyl-sn-glycerol ⇌ ADP + 1,2-diisotetradecanoyl-sn-glycerol 3-phosphate  (cytosol_0)
   Genes: COBRAProtein251 [Coprococcus_catus_GD7.fna_assembly.RAST.CDS.1857]

177. PPTT (rxn03892_c0), EC 2.5.1.-, 2.5.1.33
   Isopentenyldiphosphate + pendp → PPi + H+ + all-trans-Hexaprenyl diphosphate  (cytosol_0)
   Genes: COBRAProtein368 [Coprococcus_catus_GD7.fna_assembly.RAST.CDS.3387] or COBRAProtein367 [Coprococcus_catus_GD7.fna_assembly.RAST.CDS.3386]

178. trans-hexaprenyltranstransferase (rxn03891_c0), EC 2.5.1.-, 2.5.1.30
   Isopentenyldiphosphate + all-trans-Hexaprenyl diphosphate → PPi + H+ + all-trans-Heptaprenyl diphosphate  (cytosol_0)
   Genes: COBRAProtein368 [Coprococcus_catus_GD7.fna_assembly.RAST.CDS.3387] or COBRAProtein367 [Coprococcus_catus_GD7.fna_assembly.RAST.CDS.3386]

179. rxn12008 (rxn12008_c0), EC 2.5.1.-
   Isopentenyldiphosphate + all-trans-Heptaprenyl diphosphate → PPi + H+ + Farnesylfarnesylgeraniol  (cytosol_0)
   Genes: unknown gene

180. FACOAL170(ISO) (rxn05252_c0), EC 6.2.1.3
   CoA + ATP + fa11 → PPi + AMP + fa11coa  (cytosol_0)
   Genes: COBRAProtein160 [Coprococcus_catus_GD7.fna_assembly.RAST.CDS.565] or COBRAProtein159 [Coprococcus_catus_GD7.fna_assembly.RAST.CDS.1755]

181. isoheptadecanoyl-1-acylglycerol-3-phosphate O-acyltransferase (rxn10214_c0), EC 2.3.1.51
   fa11coa + 1-isoheptadecanoyl-sn-glycerol 3-phosphate → H+ + CoA + 1,2-diisoheptadecanoyl-sn-glycerol 3-phosphate  (cytosol_0)
   Genes: COBRAProtein221 [Coprococcus_catus_GD7.fna_assembly.RAST.CDS.3336]

182. FACOAL150(ISO) (rxn05249_c0), EC 6.2.1.3
   CoA + ATP + fa3 → PPi + AMP + fa3coa  (cytosol_0)
   Genes: COBRAProtein159 [Coprococcus_catus_GD7.fna_assembly.RAST.CDS.1755] or COBRAProtein160 [Coprococcus_catus_GD7.fna_assembly.RAST.CDS.565]

183. isopentadecanoyl-1-acylglycerol-3-phosphate O-acyltransferase (rxn10217_c0), EC 2.3.1.51
   fa3coa + 1-isopentadecanoyl-sn-glycerol 3-phosphate → H+ + CoA + 1,2-diisopentadecanoyl-sn-glycerol 3-phosphate  (cytosol_0)
   Genes: COBRAProtein221 [Coprococcus_catus_GD7.fna_assembly.RAST.CDS.3336]

184. Lysophospholipase L2 (2-acylglycerophosphotidate, n-C14:1) (rxn08819_c0), EC 3.1.1.5
   H2O + 2-tetradec-7-enoyl-sn-glycerol 3-phosphate → 2 H+ + Glycerol-3-phosphate + tetradecenoate  (cytosol_0)
   Genes: COBRAProtein209 [Coprococcus_catus_GD7.fna_assembly.RAST.CDS.658]

185. murein D,D-endopeptidase (murein4px4px4p) (periplasm) (rxn08898_c0)
   H2O + three disacharide linked murein units (tetrapeptide crosslinked tetrapeptide (A2pm->D-ala) & tetrapeptide corsslinked tetrapeptide (A2pm->D-ala)) (middle of chain) ⇌ three disacharide linked murein units (tetrapeptide crosslinked tetrapeptide (A2pm->D-ala), one uncrosslinked tetrapaptide) (middle of chain)  (cytosol_0)
   Genes: COBRAProtein425 [Coprococcus_catus_GD7.fna_assembly.RAST.CDS.2306] or COBRAProtein428 [Coprococcus_catus_GD7.fna_assembly.RAST.CDS.792] or COBRAProtein422 [Coprococcus_catus_GD7.fna_assembly.RAST.CDS.1861] or COBRAProtein426 [Coprococcus_catus_GD7.fna_assembly.RAST.CDS.3303] or COBRAProtein424 [Coprococcus_catus_GD7.fna_assembly.RAST.CDS.1903] or COBRAProtein427 [Coprococcus_catus_GD7.fna_assembly.RAST.CDS.550] or COBRAProtein421 [Coprococcus_catus_GD7.fna_assembly.RAST.CDS.1845] or COBRAProtein423 [Coprococcus_catus_GD7.fna_assembly.RAST.CDS.1869] or COBRAProtein420 [Coprococcus_catus_GD7.fna_assembly.RAST.CDS.1168]

186. myristoyl-1-acylglycerol-3-phosphate O-acyltransferase (rxn10212_c0), EC 2.3.1.51
   H+ + 1-tetradecanoyl-sn-glycerol 3-phosphate + Myristoyl-CoA → CoA + 1,2-ditetradecanoyl-sn-glycerol 3-phosphate  (cytosol_0)
   Genes: COBRAProtein221 [Coprococcus_catus_GD7.fna_assembly.RAST.CDS.3336]

187. diacylglycerol kinase (n-C12:0) (rxn08294_c0), EC 2.7.1.107
   ATP + 1,2-Diacyl-sn-glycerol didodecanoyl → ADP + 1,2-didodecanoyl-sn-glycerol 3-phosphate  (cytosol_0)
   Genes: COBRAProtein251 [Coprococcus_catus_GD7.fna_assembly.RAST.CDS.1857]

188. Undecaprenyl-diphospho-N-acetylmuramoyl-(N-acetylglucosamine)- (rxn03409_c0), EC 6.3.1.2
   ATP + Undecaprenyl-diphospho-N-acetylmuramoyl--N-acetylglucosamine-L-ala-D-glu-meso-2-6-diaminopimeloyl-D-ala-D-ala + NH3 → H+ + ADP + Phosphate + Undecaprenyl-diphospho-N-acetylmuramoyl-(N-acetylglucosamine)-L-alanyl-D-glutaminyl-meso-2,6-diaminopimeloyl-D-alanyl-D-alanine  (cytosol_0)
   Genes: COBRAProtein376 [Coprococcus_catus_GD7.fna_assembly.RAST.CDS.3290]

189. CDP-glycerol:poly(glycerophosphate) glycerophosphotransferase (rxn10192_c0), EC 2.7.8.12
   45 CDPglycerol + N-Acetyl-beta-D-mannosaminyl-1,4-N-acetyl-D- glucosaminyldiphosphoundecaprenol ⇌ 45 H+ + 45 CMP + Prenol-45n teichoic acid  (cytosol_0)
   Genes: COBRAProtein714 [Coprococcus_catus_GD7.fna_assembly.RAST.CDS.758]

190. Poly(glycerol-phosphate) alpha-glucosyltransferase (rxn10193_c0), EC 2.4.1.52
   45 UDP-glucose + Prenol-45n teichoic acid → 45 UDP + Prenol-45n teichoic acid-glucose substituted  (cytosol_0)
   Genes: unknown gene

191. rxn04133 (rxn04133_c0)
   H2O + 5-Hydroxyisourate → H+ + CO2 + Allantoin  (cytosol_0)
   Genes: unknown gene

192. Maltodextrin phosphorylase (maltohexaose) (rxn08942_c0)
   Phosphate + Maltohexaose ⇌ Maltopentaose + Glucose-1-phosphate  (cytosol_0)
   Genes: COBRAProtein263 [Coprococcus_catus_GD7.fna_assembly.RAST.CDS.2874]

193. Maltodextrin phosphorylase (maltopentaose) (rxn08941_c0)
   Phosphate + Maltopentaose ⇌ Glucose-1-phosphate + Maltotetraose  (cytosol_0)
   Genes: COBRAProtein263 [Coprococcus_catus_GD7.fna_assembly.RAST.CDS.2874]

194. 3-hydroxyacyl-[acyl-carrier-protein] dehydratase (n-C14:1) (rxn07977_c0), EC 4.2.1.61
   (R)-3-hydroxy-cis-myristol-7-eoyl-[acyl-carrier protein] ⇌ H2O + trans-3-cis-7-myristoleoyl-[acyl-carrier protein]  (cytosol_0)
   Genes: COBRAProtein224 [Coprococcus_catus_GD7.fna_assembly.RAST.CDS.2471]

195. Cobalt precorrin 2 C20 methyltransferase (rxn04046_c0), EC 2.1.1.151
   2 H+ + S-Adenosyl-L-methionine + Cobalt-precorrin 2 ⇌ S-Adenosyl-homocysteine + Cobalt-precorrin 3  (cytosol_0)
   Genes: COBRAProtein730 [Coprococcus_catus_GD7.fna_assembly.RAST.CDS.1271]

196. 2-Methylpropanoyl-CoA:oxygen 2,3-oxidoreductase (rxn01923_c0), EC 1.3.99.2
   O2 + 2 Isobutyryl-CoA → 2 H2O + 2 Methacrylyl-CoA  (cytosol_0)
   Genes: COBRAProtein332 [Coprococcus_catus_GD7.fna_assembly.RAST.CDS.2726] or COBRAProtein331 [Coprococcus_catus_GD7.fna_assembly.RAST.CDS.1177]

197. polyphosphate kinase (rxn00104_c0), EC 2.7.4.1
   PPi + H+ + ATP ⇌ ADP + Triphosphate  (cytosol_0)
   Genes: COBRAProtein555 [Coprococcus_catus_GD7.fna_assembly.RAST.CDS.1683]

198. adenylate kinase (Inorganic triphosphate) (rxn10052_c0)
   AMP + Triphosphate ⇌ PPi + ADP  (cytosol_0)
   Genes: COBRAProtein20 [Coprococcus_catus_GD7.fna_assembly.RAST.CDS.1411]

199. rxn42230_c0, EC 2.5.1.17
   2 ATP + Reduced-Flavoproteins + 2 Cbi(II) ⇌ 3 H+ + 2 Triphosphate + 2 Adenosyl cobinamide + Oxidized-Flavoproteins  (cytosol_0)
   Genes: COBRAProtein307 [Coprococcus_catus_GD7.fna_assembly.RAST.CDS.1440] or COBRAProtein308 [Coprococcus_catus_GD7.fna_assembly.RAST.CDS.3426]

200. diacylglycerol kinase (n-C14:0) (rxn08295_c0), EC 2.7.1.107
   ATP + 1,2-Diacyl-sn-glycerol ditetradecanoyl → ADP + 1,2-ditetradecanoyl-sn-glycerol 3-phosphate  (cytosol_0)
   Genes: COBRAProtein251 [Coprococcus_catus_GD7.fna_assembly.RAST.CDS.1857]

201. (S)-2-Aceto-2-hydroxybutanoate pyruvate-lyase (carboxylating) (rxn03194_c0), EC 2.2.1.6
   2-Oxobutyrate + 2-Hydroxyethyl-ThPP ⇌ TPP + 2-Aceto-2-hydroxybutanoate  (cytosol_0)
   Genes: (COBRAProtein98 [Coprococcus_catus_GD7.fna_assembly.RAST.CDS.552] or COBRAProtein97 [Coprococcus_catus_GD7.fna_assembly.RAST.CDS.3486]) and (COBRAProtein96 [Coprococcus_catus_GD7.fna_assembly.RAST.CDS.3480] or COBRAProtein99 [Coprococcus_catus_GD7.fna_assembly.RAST.CDS.553])

202. 4-(phosphonooxy)threonine:NAD oxidoreductase (rxn11663_c0), EC 1.1.1.262
   NAD + 4-(Phosphonooxy)-threonine → CO2 + NADH + 3-Amino-2-oxopropyl phosphate  (cytosol_0)
   Genes: COBRAProtein327 [Coprococcus_catus_GD7.fna_assembly.RAST.CDS.393]

203. diacylglycerol kinase (n-C16:1) (rxn08298_c0), EC 2.7.1.107
   ATP + 1,2-Diacyl-sn-glycerol dihexadec-9-enoyl → ADP + 1,2-dihexadec-9-enoyl-sn-glycerol 3-phosphate  (cytosol_0)
   Genes: COBRAProtein251 [Coprococcus_catus_GD7.fna_assembly.RAST.CDS.1857]

204. enterobactin Fe(III) binding (spontaneous) (rxn08502_e0)
   fe3 + Enterobactin → Fe-enterochlin  (extracellular_0)
   Genes: unknown gene

205. stearoyl-UDP-glucosyltransferase (monoglucosyl) (rxn10282_c0)
   UDP-glucose + 1,2-Diacyl-sn-glycerol dioctadecanoyl → UDP + Monoglucosyl-1,2 distearoylglycerol  (cytosol_0)
   Genes: unknown gene

206. stearoyl-UDP-glucosyltransferase (diglucosyl) (rxn10273_c0)
   UDP-glucose + Monoglucosyl-1,2 distearoylglycerol → UDP + Diglucosyl-1,2 distearoylglycerol  (cytosol_0)
   Genes: unknown gene

207. stearoyl-lipoteichoic acid synthesis (n=24), linked, unsubstituted (rxn10291_c0), EC 2.7.8.12
   24 CDPglycerol + Diglucosyl-1,2 distearoylglycerol → 24 H+ + 24 CMP + Stearoyllipoteichoic acid (n=24), linked, unsubstituted  (cytosol_0)
   Genes: unknown gene

208. stearoyl-lipoteichoic acid synthesis (n=24), linked, glucose substituted (rxn10300_c0), EC 2.4.1.52
   24 UDP-glucose + Stearoyllipoteichoic acid (n=24), linked, unsubstituted → 24 UDP + Stearoyllipoteichoic acid (n=24), linked, glucose substituted  (cytosol_0)
   Genes: unknown gene

209. stearoyl-lipoteichoic acid synthesis (n=24), linked, N-acetylglucosamine substituted (rxn10309_c0), EC 2.7.8.-
   24 UDP-N-acetylglucosamine + Stearoyllipoteichoic acid (n=24), linked, unsubstituted → 24 UDP + Stearoyllipoteichoic acid (n=24), linked, N-acetyl-D-glucosamine  (cytosol_0)
   Genes: unknown gene

210. TECA4S (rxn10197_c0)
   H2O + 30 UDP-glucose + 30 UDP-N-acetyl-D-galactosamine → 30 H+ + 30 UDP + 30 UMP + tcam  (cytosol_0)
   Genes: unknown gene

211. Adenosine 3 5 bisphosphate 3 phosphohydrolase (rxn00137_c0), EC 3.1.3.7
   H2O + Adenosine 3-5-bisphosphate → AMP + Phosphate  (cytosol_0)
   Genes: unknown gene

212. (E)-4-hydroxy-3-methylbut-2-en-1-yl-diphosphate:protein-disulfide (rxn06991_c0), EC 1.17.4.3
   2-C-methyl-D-erythritol2-4-cyclodiphosphate + Protein dithiol → H2O + Protein disulfide + 1-Hydroxy-2-methyl-2-butenyl 4-diphosphate  (cytosol_0)
   Genes: unknown gene

213. 2-octaprenylphenol hydroxylase (rxn12225_c0)
   O2 + 2 2-Octaprenylphenol → 2 2-Octaprenyl-6-hydroxyphenol  (cytosol_0)
   Genes: unknown gene

214. diaminopimelate dehydrogenase (rxn10484_c0)
   2 H+ + NADPH + NH3 + tetrahydrodipicolinate → NADP + meso-2,6-Diaminopimelate  (cytosol_0)
   Genes: unknown gene

215. O-Succinylbenzoyl-CoA 1,4-dihydroxy-2-naphthoate-lyase (rxn02898_c0), EC 4.1.3.36
   Succinylbenzoyl-CoA → CoA + 1-4-Dihydroxy-2-naphthoate  (cytosol_0)
   Genes: unknown gene

216. L-Lactate dehydrogenase (menaquinone) (rxn08793_c0), EC 1.1.2.3
   L-Lactate + Menaquinone 8 → Pyruvate + Menaquinol 8  (cytosol_0)
   Genes: COBRAProtein36 [Coprococcus_catus_GD7.fna_assembly.RAST.CDS.1868] or COBRAProtein35 [Coprococcus_catus_GD7.fna_assembly.RAST.CDS.1366] or COBRAProtein37 [Coprococcus_catus_GD7.fna_assembly.RAST.CDS.2825] or COBRAProtein38 [Coprococcus_catus_GD7.fna_assembly.RAST.CDS.2863]

217. Glycolate oxidase (rxn08656_c0)
   Menaquinone 8 + Glycolate → Glyoxalate + Menaquinol 8  (cytosol_0)
   Genes: COBRAProtein109 [Coprococcus_catus_GD7.fna_assembly.RAST.CDS.730] or COBRAProtein110 [Coprococcus_catus_GD7.fna_assembly.RAST.CDS.790]

218. O3 acetyl L serine thiosulfate 2 amino 2 carboxyethyltransferase reducing L cysteine forming (rxn05733_c0), EC 2.5.1.47, 2.5.1.49
   O-Acetyl-L-serine + trdrd + H2S2O3 → H+ + trdox + Acetate + Sulfite + L-Cysteine  (cytosol_0)
   Genes: COBRAProtein268 [Coprococcus_catus_GD7.fna_assembly.RAST.CDS.2575]

219. NTRARz (rxn10966_c0)
   H2O + trdox + Nitrite → trdrd + Nitrate  (cytosol_0)
   Genes: unknown gene

220. hydrogen peroxide reductase (thioredoxin) (rxn09296_c0), EC 1.11.1.-
   H2O2 + trdrd → 2 H2O + trdox  (cytosol_0)
   Genes: COBRAProtein724 [Coprococcus_catus_GD7.fna_assembly.RAST.CDS.1006] or COBRAProtein725 [Coprococcus_catus_GD7.fna_assembly.RAST.CDS.324]

221. biotin-carboxyl-carrier-protein:carbon-dioxide ligase (ADP-forming) (rxn06672_c0), EC 6.3.4.14
   ATP + H2CO3 + Holo-[carboxylase] → H+ + ADP + Phosphate + Carboxybiotin-carboxyl-carrier protein  (cytosol_0)
   Genes: COBRAProtein279 [Coprococcus_catus_GD7.fna_assembly.RAST.CDS.189] and COBRAProtein281 [Coprococcus_catus_GD7.fna_assembly.RAST.CDS.2472] and COBRAProtein280 [Coprococcus_catus_GD7.fna_assembly.RAST.CDS.2470]

222. Acetyl-CoA:carbon-dioxide ligase (ADP-forming) (rxn06673_c0), EC 6.4.1.2
   Acetyl-CoA + Carboxybiotin-carboxyl-carrier protein → Holo-[carboxylase] + Malonyl-CoA  (cytosol_0)
   Genes: COBRAProtein299 [Coprococcus_catus_GD7.fna_assembly.RAST.CDS.1870] and (COBRAProtein299 [Coprococcus_catus_GD7.fna_assembly.RAST.CDS.1870] or COBRAProtein378 [Coprococcus_catus_GD7.fna_assembly.RAST.CDS.2469])

223. S-adenosylmethione:2-demethylmenaquinone methyltransferase (rxn10094_c0)
   S-Adenosyl-L-methionine + 2-Demethylmenaquinone 8 → H+ + S-Adenosyl-homocysteine + Menaquinone 8  (cytosol_0)
   Genes: COBRAProtein451 [Coprococcus_catus_GD7.fna_assembly.RAST.CDS.253]

224. Glycolate oxidase (rxn08657_c0)
   2-Demethylmenaquinone 8 + Glycolate → Glyoxalate + 2-Demethylmenaquinol 8  (cytosol_0)
   Genes: COBRAProtein109 [Coprococcus_catus_GD7.fna_assembly.RAST.CDS.730] or COBRAProtein110 [Coprococcus_catus_GD7.fna_assembly.RAST.CDS.790]

225. fumarate reductase (rxn08528_c0), EC 1.3.99.1
   Fumarate + 2-Demethylmenaquinol 8 → Succinate + 2-Demethylmenaquinone 8  (cytosol_0)
   Genes: unknown gene